A KEGG organism pathway
Organism: Bacteroides pectinophilus (Prokaryotes > Bacteria > Clostridia > unclassified Eubacteriales) (part 4 of 4)
The steps and any description are KEGG's general ones. This genome's genes are matched to them by orthology.

Further reactions:
- CMP <=> Cytidine. UTP + Cytidine <=> UDP + CMP (R00516). Catalysed by uridine kinase: NQ488_05620.
- CMP <=> Cytidine. GTP + Cytidine <=> GDP + CMP (R00517, EC 2.7.1.48). Catalysed by uridine kinase: NQ488_05620.
- CMP <=> Cytidine. dATP + Cytidine <=> dADP + CMP (R01548). Catalysed by uridine kinase: NQ488_05620.
- CMP <=> Cytidine. dGTP + Cytidine <=> dGDP + CMP (R02091). Catalysed by uridine kinase: NQ488_05620.
- CMP <=> Cytidine. dCTP + Cytidine <=> dCDP + CMP (R02371). Catalysed by uridine kinase: NQ488_05620.
- CMP <=> Cytidine. dUTP + Cytidine <=> dUDP + CMP (R02372). Catalysed by uridine kinase: NQ488_05620.
- CDP <=> CMP. ATP + CMP <=> ADP + CDP (R00512, EC 2.7.4.25). Catalysed by CMP/dCMP kinase: cmk (NQ488_08000).
- dUDP <=> dUMP. ATP + dUMP <=> ADP + dUDP (R02098, EC 2.7.4.9). Catalysed by dTMP kinase: NQ488_03920.
- dUMP <=> dCMP. dCMP + H2O <=> dUMP + Ammonia (R01663, EC 3.5.4.12). Catalysed by dCMP deaminase: NQ488_13080.
- dUTP <=> UTP. UTP + Formate <=> dUTP + CO2 + H2O (R11635, EC 1.1.98.6). Catalysed by ribonucleoside-triphosphate reductase (formate): nrdD.
- CTP <=> dCTP. CTP + Formate <=> dCTP + CO2 + H2O (R11636, EC 1.1.98.6). Catalysed by ribonucleoside-triphosphate reductase (formate): nrdD.
- Glutaconyl-1-CoA <=> Crotonoyl-CoA. Glutaconyl-1-CoA <=> Crotonoyl-CoA + CO2 (R03028, EC 1.3.8.6, 7.2.4.5). Catalysed by carboxybiotin decarboxylase: NQ488_08040.
- L-Serine <=> Dehydroalanine. L-Serine <=> Dehydroalanine + H2O (R00590, EC 4.3.1.17). Catalysed by L-serine dehydratase: sdaAA, sdaAB.
- L-Serine <=> 5,10-Methylenetetrahydromethanopterin. L-Serine + 5,6,7,8-Tetrahydromethanopterin <=> 5,10-Methylenetetrahydromethanopterin + Glycine + H2O (R09099, EC 2.1.2.1). Catalysed by glycine hydroxymethyltransferase: NQ488_06440.
- Hydroxyproline <=> L-1-Pyrroline-3-hydroxy-5-carboxylate. Hydroxyproline + NAD+ <=> L-1-Pyrroline-3-hydroxy-5-carboxylate + NADH + H+ (R03291, EC 1.5.1.2). Catalysed by pyrroline-5-carboxylate reductase: proC.
- Hydroxyproline <=> L-1-Pyrroline-3-hydroxy-5-carboxylate. Hydroxyproline + NADP+ <=> L-1-Pyrroline-3-hydroxy-5-carboxylate + NADPH + H+ (R03293, EC 1.5.1.2). Catalysed by pyrroline-5-carboxylate reductase: proC.
- alpha-D-Ribose 1-phosphate <=> D-Ribose 5-phosphate (R01057, EC 5.4.2.2, 5.4.2.7). Catalysed by phosphoglucomutase: NQ488_02915; phosphopentomutase: NQ488_11000.
- UMP <=> UTP. UTP + H2O <=> UMP + Diphosphate (R00662, EC 3.6.1.-). Catalysed by nucleoside triphosphate pyrophosphatase: NQ488_05685.
- UMP <=> Uridine. UTP + Uridine <=> UDP + UMP (R00967). Catalysed by uridine kinase: NQ488_05620.
- UMP <=> Uridine. GTP + Uridine <=> GDP + UMP (R00968, EC 2.7.1.48). Catalysed by uridine kinase: NQ488_05620.
- UMP <=> Uridine. ITP + Uridine <=> IDP + UMP (R00970). Catalysed by uridine kinase: NQ488_05620.
- UMP <=> Uridine. dGTP + Uridine <=> dGDP + UMP (R01880). Catalysed by uridine kinase: NQ488_05620.
- UMP <=> Uridine. dTTP + Uridine <=> dTDP + UMP (R02097). Catalysed by uridine kinase: NQ488_05620.
- UMP <=> Uridine. dCTP + Uridine <=> dCDP + UMP (R02327). Catalysed by uridine kinase: NQ488_05620.
- UMP <=> Uridine. dUTP + Uridine <=> dUDP + UMP (R02332). Catalysed by uridine kinase: NQ488_05620.
- Thiamin diphosphate <=> Thiamin monophosphate. Thiamin diphosphate + H2O <=> Thiamin monophosphate + Orthophosphate (R00615, EC 3.6.1.-). Catalysed by ribosome biogenesis GTPase / thiamine phosphate phosphatase: rsgA.
- Thiamin diphosphate <=> Thiamin triphosphate. Thiamin diphosphate + ADP <=> Thiamin triphosphate + AMP (R11319, EC 2.7.4.3). Catalysed by adenylate kinase: NQ488_12520.
- meso-2,6-Diaminoheptanedioate <=> UDP-N-acetylmuramoyl-L-alanyl-gamma-D-glutamyl-meso-2,6-diaminopimelate. ATP + UDP-N-acetylmuramoyl-L-alanyl-D-glutamate + meso-2,6-Diaminoheptanedioate <=> ADP + Orthophosphate + UDP-N-acetylmuramoyl-L-alanyl-gamma-D-glutamyl-meso-2,6-diaminopimelate (R02788, EC 6.3.2.13). Catalysed by UDP-N-acetylmuramoyl-L-alanyl-D-glutamate--2,6-diaminopimelate ligase: NQ488_06640.
- UDP-N-acetylmuramoyl-L-alanyl-gamma-D-glutamyl-meso-2,6-diaminopimelate <=> UDP-N-acetylmuramoyl-L-alanyl-D-glutamyl-6-carboxy-L-lysyl-D-alanyl-D-alanine. ATP + UDP-N-acetylmuramoyl-L-alanyl-gamma-D-glutamyl-meso-2,6-diaminopimelate + D-Alanyl-D-alanine <=> ADP + Orthophosphate + UDP-N-acetylmuramoyl-L-alanyl-D-glutamyl-6-carboxy-L-lysyl-D-alanyl-D-alanine (R04617, EC 6.3.2.10). Catalysed by UDP-N-acetylmuramoyl-tripeptide--D-alanyl-D-alanine ligase: NQ488_02710.
- UDP-N-acetylmuramoyl-L-alanyl-D-glutamyl-6-carboxy-L-lysyl-D-alanyl-D-alanine <=> Undecaprenyl-diphospho-N-acetylmuramoyl-L-alanyl-D-glutamyl-meso-2,6-diaminopimeloyl-D-alanyl-D-alanine. UDP-N-acetylmuramoyl-L-alanyl-D-glutamyl-6-carboxy-L-lysyl-D-alanyl-D-alanine + di-trans,poly-cis-Undecaprenyl phosphate <=> UMP + Undecaprenyl-diphospho-N-acetylmuramoyl-L-alanyl-D-glutamyl-meso-2,6-diaminopimeloyl-D-alanyl-D-alanine (R05630, EC 2.7.8.13). Catalysed by phospho-N-acetylmuramoyl-pentapeptide-transferase: NQ488_01590.
- Undecaprenyl-diphospho-N-acetylmuramoyl-L-alanyl-D-glutamyl-meso-2,6-diaminopimeloyl-D-alanyl-D-alanine <=> Undecaprenyl-diphospho-N-acetylmuramoyl-(N-acetylglucosamine)-L-alanyl-D-glutamyl-meso-2,6-diaminopimeloyl-D-alanyl-D-alanine. Undecaprenyl-diphospho-N-acetylmuramoyl-L-alanyl-D-glutamyl-meso-2,6-diaminopimeloyl-D-alanyl-D-alanine + UDP-N-acetyl-alpha-D-glucosamine <=> Undecaprenyl-diphospho-N-acetylmuramoyl-(N-acetylglucosamine)-L-alanyl-D-glutamyl-meso-2,6-diaminopimeloyl-D-alanyl-D-alanine + UDP (R05032, EC 2.4.1.227). Catalysed by UDP-N-acetylglucosamine--N-acetylmuramyl-(pentapeptide) pyrophosphoryl-undecaprenol N-acetylglucosamine transferase: NQ488_02045.
- Sucrose <=> D-Glucose + D-Fructose. Sucrose + H2O <=> D-Fructose + D-Glucose (R00801, EC 3.2.1.20). Catalysed by alpha-glucosidase: NQ488_01920.
- Cellulose <=> Cellodextrin. Cellulose + H2O <=> Cellulose + Cellodextrin (R11307, EC 3.2.1.4). Catalysed by endoglucanase: NQ488_05930.
- Cellodextrin <=> Cellobiose (R11308, EC 3.2.1.4). Catalysed by endoglucanase: NQ488_05930.
- Nicotinate D-ribonucleotide <=> Nicotinate. Nicotinate D-ribonucleotide + Diphosphate + ADP + Orthophosphate <=> Nicotinate + 5-Phospho-alpha-D-ribose 1-diphosphate + ATP + H2O + H+ (R01724, EC 6.3.4.21). Catalysed by nicotinate phosphoribosyltransferase: pncB (NQ488_10810).
- Nicotinate D-ribonucleotide <=> Deamino-NAD+. Deamino-NAD+ + H2O <=> AMP + Nicotinate D-ribonucleotide (R03004, EC 3.6.1.22). Catalysed by NAD+ diphosphatase: nudC (NQ488_13950).
- Nicotinate D-ribonucleoside <=> Nicotinate. Nicotinate D-ribonucleoside + Orthophosphate <=> Nicotinate + alpha-D-Ribose 1-phosphate + H+ (R02295, EC 2.4.2.1). Catalysed by purine-nucleoside phosphorylase: deoD.
- NAD+ <=> NADP+. ATP + NAD+ <=> ADP + NADP+ (R00104, EC 2.7.1.23). Catalysed by NAD+ kinase: NQ488_07540.
- NAD+ <=> Nicotinamide. NAD+ + Histone N6-acetyl-L-lysine + H2O <=> Nicotinamide + Histone-L-lysine + O-Acetyl-ADP-ribose + H+ (R10633, EC 2.3.1.286). Catalysed by NAD-dependent protein deacetylase/lipoamidase: NQ488_12930.
- NAD+ <=> Nicotinamide. NAD+ + Protein N6-acetyl-L-lysine + H2O <=> Nicotinamide + Protein lysine + O-Acetyl-ADP-ribose + H+ (R10634, EC 2.3.1.286). Catalysed by NAD-dependent protein deacetylase/lipoamidase: NQ488_12930.
- dGDP <=> dGTP. dGTP + Pyruvate <=> dGDP + Phosphoenolpyruvate (R01858, EC 2.7.1.40). Catalysed by pyruvate kinase: pyk.
- dGDP <=> dGMP. ATP + dGMP <=> ADP + dGDP (R02090, EC 2.7.4.8). Catalysed by guanylate kinase: gmk.
- dCDP <=> dCMP. ATP + dCMP <=> ADP + dCDP (R01665, EC 2.7.4.25). Catalysed by CMP/dCMP kinase: cmk.
- L-Alanine <=> D-Alanine (R00401, EC 5.1.1.1). Catalysed by alanine racemase: alr (NQ488_05515).
- Indole <=> L-Tryptophan. L-Serine + Indole <=> L-Tryptophan + H2O (R00674, EC 4.2.1.20). Catalysed by tryptophan synthase alpha chain: trpA; tryptophan synthase beta chain: trpB.
- Pyridoxamine phosphate <=> Pyridoxamine. ATP + Pyridoxamine <=> ADP + Pyridoxamine phosphate (R02493, EC 2.7.1.35). Catalysed by pyridoxine kinase: NQ488_02015.
- 2-Dehydro-3-deoxy-D-gluconate <=> (4S)-4,6-Dihydroxy-2,5-dioxohexanoate. 2-Dehydro-3-deoxy-D-gluconate + NAD+ <=> (4S)-4,6-Dihydroxy-2,5-dioxohexanoate + NADH + H+ (R01542, EC 1.1.1.127). Catalysed by 2-dehydro-3-deoxy-D-gluconate 5-dehydrogenase: kduD (NQ488_10570).
- O-Phospho-L-serine <=> L-Cysteine. O-Phospho-L-serine + Hydrogen sulfide <=> L-Cysteine + Orthophosphate (R07274, EC 2.5.1.47). Catalysed by cysteine synthase: cysK.
- Thymine <=> Thymidine. Thymidine + Orthophosphate <=> Thymine + 2-Deoxy-D-ribose 1-phosphate (R01570, EC 2.4.2.2). Catalysed by pyrimidine-nucleoside phosphorylase: NQ488_06155.
- dTTP <=> dTMP. dTTP + H2O <=> dTMP + Diphosphate (R11323, EC 3.6.1.-). Catalysed by nucleoside triphosphate pyrophosphatase: NQ488_05685.
- Thymidine <=> dTMP. dTMP + H2O <=> Thymidine + Orthophosphate (R01569, EC 3.1.3.89). Catalysed by 5'-deoxynucleotidase: yfbR.
- Biotin <=> Biotinyl-5'-AMP. ATP + Biotin <=> Diphosphate + Biotinyl-5'-AMP (R01074, EC 6.3.4.15). Catalysed by BirA family transcriptional regulator, biotin operon repressor / biotin---[acetyl-CoA-carboxylase] ligase: NQ488_03325.
- Biotinyl-5'-AMP <=> Holo-[carboxylase]. Biotinyl-5'-AMP + Apo-[carboxylase] <=> AMP + Holo-[carboxylase] (R05145, EC 6.3.4.15). Catalysed by BirA family transcriptional regulator, biotin operon repressor / biotin---[acetyl-CoA-carboxylase] ligase: NQ488_03325.
- Maltose <=> D-Glucose. Maltose + H2O <=> 2 D-Glucose (R00028, EC 3.2.1.20). Catalysed by alpha-glucosidase: NQ488_01920.
- Maltose <=> D-Glucose. Amylose + n D-Glucose <=> n Maltose (R05196, EC 2.4.1.25). Catalysed by 4-alpha-glucanotransferase: malQ.
- Tetrahydrobiopterin <=> 7,8-Dihydrobiopterin. Tetrahydrobiopterin + NADP+ <=> 7,8-Dihydrobiopterin + NADPH + H+ (R11765, EC 1.5.1.3). Catalysed by dihydrofolate reductase: NQ488_05440.
- Propanoate <=> Propanoyl phosphate. ATP + Propanoate <=> ADP + Propanoyl phosphate (R01353, EC 2.7.2.1). Catalysed by acetate kinase: NQ488_07480.
- D-Tagatose 6-phosphate <=> D-Tagatose 1,6-bisphosphate. D-Tagatose 6-phosphate + ATP <=> D-Tagatose 1,6-bisphosphate + ADP (R03236, EC 2.7.1.11). Catalysed by 6-phosphofructokinase 1: pfkA; ATP-dependent phosphofructokinase / diphosphate-dependent phosphofructokinase: NQ488_13665, NQ488_13710.
- D-Tagatose 6-phosphate <=> D-Tagatose 1,6-bisphosphate. CTP + D-Tagatose 6-phosphate <=> CDP + D-Tagatose 1,6-bisphosphate (R03237, EC 2.7.1.11). Catalysed by 6-phosphofructokinase 1: pfkA.
- D-Tagatose 6-phosphate <=> D-Tagatose 1,6-bisphosphate. UTP + D-Tagatose 6-phosphate <=> UDP + D-Tagatose 1,6-bisphosphate (R03238, EC 2.7.1.11). Catalysed by 6-phosphofructokinase 1: pfkA.
- D-Tagatose 6-phosphate <=> D-Tagatose 1,6-bisphosphate. ITP + D-Tagatose 6-phosphate <=> IDP + D-Tagatose 1,6-bisphosphate (R03239, EC 2.7.1.11). Catalysed by 6-phosphofructokinase 1: pfkA.
- Agmatine <=> N-Carbamoylputrescine. Agmatine + H2O <=> N-Carbamoylputrescine + Ammonia (R01416, EC 3.5.3.12). Catalysed by agmatine deiminase: aguA (NQ488_13460).
- N-Carbamoylputrescine <=> Putrescine. N-Carbamoylputrescine + H2O <=> Putrescine + CO2 + Ammonia (R01152, EC 3.5.1.53). Catalysed by N-carbamoylputrescine amidase: aguB (NQ488_13465).
- Agmatine <=> N1-[(S)-3-amino-3-carboxypropyl]agmatine. N1-[(S)-3-amino-3-carboxypropyl]agmatine + NADP+ + H2O <=> Agmatine + L-Aspartate 4-semialdehyde + NADPH + H+ (R13291, EC 1.5.1.55). Catalysed by carboxyaminopropylagmatine dehydrogenase: NQ488_13160.
- N1-[(S)-3-amino-3-carboxypropyl]agmatine <=> N1-(3-Aminopropyl)agmatine. N1-[(S)-3-amino-3-carboxypropyl]agmatine <=> N1-(3-Aminopropyl)agmatine + CO2 (R13284, EC 4.1.1.127). Catalysed by carboxyaminopropylagmatine decarboxylase: nspC (NQ488_13155).
- 3,4-Dihydroxymandelaldehyde <=> 3,4-Dihydroxyphenylethyleneglycol. 3,4-Dihydroxyphenylethyleneglycol + NAD+ <=> 3,4-Dihydroxymandelaldehyde + NADH + H+ (R04880, EC 1.1.1.1). Catalysed by acetaldehyde dehydrogenase / alcohol dehydrogenase: adhE.
- 3'-Phosphoadenylyl sulfate <=> Adenylyl sulfate. 3'-Phosphoadenylyl sulfate + H2O <=> Adenylyl sulfate + Orthophosphate (R00508, EC 3.1.3.7). Catalysed by bifunctional oligoribonuclease and PAP phosphatase NrnA: NQ488_08735.
- UDP-L-arabinose <=> UDP-L-arabinofuranose (R09009, EC 5.4.99.9). Catalysed by UDP-galactopyranose mutase: glf.
- sn-Glycerol 3-phosphate <=> Glycerone phosphate. sn-Glycerol 3-phosphate + NAD+ <=> Glycerone phosphate + NADH + H+ (R00842, EC 1.1.1.94). Catalysed by glycerol-3-phosphate dehydrogenase (NAD(P)+): NQ488_07815.
- sn-Glycerol 3-phosphate <=> Glycerone phosphate. sn-Glycerol 3-phosphate + NADP+ <=> Glycerone phosphate + NADPH + H+ (R00844, EC 1.1.1.94). Catalysed by glycerol-3-phosphate dehydrogenase (NAD(P)+): NQ488_07815.
- sn-Glycerol 3-phosphate <=> Glycerol. ATP + Glycerol <=> ADP + sn-Glycerol 3-phosphate (R00847, EC 2.7.1.30). Catalysed by glycerol kinase: glpK (NQ488_13540).
- sn-Glycerol 3-phosphate <=> 1-Acyl-sn-glycerol 3-phosphate. Acyl phosphate + sn-Glycerol 3-phosphate <=> 1-Acyl-sn-glycerol 3-phosphate + Orthophosphate (R12241, EC 2.3.1.275). Catalysed by acyl phosphate:glycerol-3-phosphate acyltransferase: plsY (NQ488_07820), NQ488_13570.
- 1,2-Diacyl-sn-glycerol <=> Phosphatidate. ATP + 1,2-Diacyl-sn-glycerol <=> ADP + Phosphatidate (R02240, EC 2.7.1.107). Catalysed by diacylglycerol kinase (ATP): NQ488_10535.
- 1,2-Diacyl-sn-glycerol <=> 3-D-Glucosyl-1,2-diacylglycerol. UDP-glucose + 1,2-Diacyl-sn-glycerol <=> UDP + 3-D-Glucosyl-1,2-diacylglycerol (R02689, EC 2.4.1.315). Catalysed by processive 1,2-diacylglycerol beta-glucosyltransferase: NQ488_13575.
- 3-D-Glucosyl-1,2-diacylglycerol <=> Diglucosyldiacylglycerol. 3-D-Glucosyl-1,2-diacylglycerol + UDP-glucose <=> Diglucosyldiacylglycerol + UDP (R04377, EC 2.4.1.315). Catalysed by processive 1,2-diacylglycerol beta-glucosyltransferase: NQ488_13575.
- Ethylene glycol <=> Glycolaldehyde. Ethylene glycol + NAD+ <=> Glycolaldehyde + NADH + H+ (R01781, EC 1.1.1.77). Catalysed by lactaldehyde reductase: fucO (NQ488_06840).
- Taurocholate <=> Cholic acid. Taurocholate + H2O <=> Cholic acid + Taurine (R02797, EC 3.5.1.24). Catalysed by choloylglycine hydrolase: bsh (NQ488_02665).
- Glycocholate <=> Cholic acid. Glycocholate + H2O <=> Cholic acid + Glycine (R05835, EC 3.5.1.24). Catalysed by choloylglycine hydrolase: bsh.
- Pectate <=> 4-(4-Deoxy-alpha-D-gluc-4-enuronosyl)-D-galacturonate. Pectate <=> 4-(4-Deoxy-alpha-D-gluc-4-enuronosyl)-D-galacturonate + Pectate (R02361, EC 4.2.2.9). Catalysed by pectate disaccharide-lyase: NQ488_12040.
- 5-Dehydro-4-deoxy-D-glucuronate <=> (4S)-4,6-Dihydroxy-2,5-dioxohexanoate (R04383, EC 5.3.1.17). Catalysed by 4-deoxy-L-threo-5-hexosulose-uronate ketol-isomerase: kduI (NQ488_08590).
- 4-Deoxy-L-threo-hex-4-enopyranuronate <=> 5-Dehydro-4-deoxy-D-glucuronate (R13196, EC 4.2.99.25). Catalysed by unsaturated pyranuronate lyase: NQ488_05460.
- CDP-diacylglycerol <=> Phosphatidylglycerophosphate. CDP-diacylglycerol + sn-Glycerol 3-phosphate <=> CMP + Phosphatidylglycerophosphate (R01801, EC 2.7.8.5). Catalysed by CDP-diacylglycerol---glycerol-3-phosphate 3-phosphatidyltransferase: pgsA (NQ488_08215).
- Phosphatidylglycerophosphate <=> Phosphatidylglycerol. Phosphatidylglycerophosphate + H2O <=> Phosphatidylglycerol + Orthophosphate (R02029, EC 3.1.3.27). Catalysed by phosphatidylglycerophosphatase: NQ488_06720.
- CDP-diacylglycerol + Phosphatidylglycerol <=> Cardiolipin. Phosphatidylglycerol + CDP-diacylglycerol <=> Cardiolipin + CMP (R02030, EC 2.7.8.41). Catalysed by cardiolipin synthase (CMP-forming): NQ488_05420, NQ488_14445.
- Cardiolipin <=> Phosphatidylglycerol. 2 Phosphatidylglycerol <=> Cardiolipin + Glycerol (R07390, EC 2.7.8.-). Catalysed by cardiolipin synthase A/B: cls (NQ488_05165), cls (NQ488_14470).
- Cardiolipin <=> Phosphatidylglycerol. Phosphatidylglycerol + Phosphatidylethanolamine <=> Cardiolipin + Ethanolamine (R11062, EC 2.7.8.-). Catalysed by cardiolipin synthase C: NQ488_14465.
- D-Glucose 6-phosphate <=> D-Glucose. ATP + D-Glucose <=> ADP + D-Glucose 6-phosphate (R00299, EC 2.7.1.2). Catalysed by glucokinase: NQ488_03260.
- D-Glucose 6-phosphate <=> D-Fructose 6-phosphate (R00771, EC 5.3.1.9). Catalysed by glucose-6-phosphate isomerase: NQ488_13220.
- Cys-Gly <=> Glycine + L-Cysteine. Cys-Gly + H2O <=> L-Cysteine + Glycine (R00899, EC 3.4.13.-). Catalysed by dipeptidase D: NQ488_07620.
- R-S-Cysteinylglycine <=> S-Substituted L-cysteine. R-S-Cysteinylglycine + H2O <=> S-Substituted L-cysteine + Glycine (R04951, EC 3.4.13.-). Catalysed by dipeptidase D: NQ488_07620.
- Nitroalkane <=> Nitrite. Ethylnitronate + Oxygen + Reduced FMN <=> Acetaldehyde + Nitrite + FMN + H2O (R00025, EC 1.13.12.16). Catalysed by nitronate monooxygenase: NQ488_11005.
- (R,R)-Tartaric acid <=> Oxaloacetate. (R,R)-Tartaric acid <=> Oxaloacetate + H2O (R00339, EC 4.2.1.32). Catalysed by L(+)-tartrate dehydratase alpha subunit: ttdA (NQ488_14355); L(+)-tartrate dehydratase beta subunit: ttdB (NQ488_14350).
- 4-Hydroxy-2-oxoglutarate <=> Glyoxylate. 4-Hydroxy-2-oxoglutarate <=> Pyruvate + Glyoxylate (R00470, EC 4.1.3.42). Catalysed by 2-dehydro-3-deoxyphosphogluconate aldolase / (4S)-4-hydroxy-2-oxoglutarate aldolase: NQ488_07890.
- L-Asparagine <=> L-Aspartate. L-Asparagine + H2O <=> L-Aspartate + Ammonia (R00485, EC 3.5.1.1). Catalysed by L-asparaginase: NQ488_03535.
- L-Asparagine <=> L-Aspartate. ATP + L-Aspartate + L-Glutamine + H2O <=> AMP + Diphosphate + L-Asparagine + L-Glutamate (R00578, EC 6.3.5.4). Catalysed by asparagine synthase (glutamine-hydrolysing): asnB (NQ488_00405), asnB (NQ488_05410), asnB (NQ488_10060).
- ITP <=> IMP. ITP + H2O <=> IMP + Diphosphate (R00720, EC 3.6.1.66). Catalysed by XTP/dITP diphosphohydrolase: NQ488_12075.
- Ethanol <=> Acetaldehyde. Ethanol + NAD+ <=> Acetaldehyde + NADH + H+ (R00754, EC 1.1.1.1). Catalysed by acetaldehyde dehydrogenase / alcohol dehydrogenase: adhE.
- D-Sorbitol <=> D-Fructose. D-Sorbitol + NAD+ <=> D-Fructose + NADH + H+ (R00875, EC 1.1.1.14). Catalysed by L-iditol 2-dehydrogenase: NQ488_09010.
- Dolichyl phosphate D-mannose <=> GDP-mannose + Dolichyl phosphate. GDP-mannose + Dolichyl phosphate <=> GDP + Dolichyl phosphate D-mannose (R01009, EC 2.4.1.83). Catalysed by dolichol-phosphate mannosyltransferase: NQ488_00825.
- ADP-ribose <=> D-Ribose 5-phosphate. ADP-ribose + H2O <=> AMP + D-Ribose 5-phosphate (R01054, EC 3.6.1.13, 3.6.1.-). Catalysed by ADP-ribose diphosphatase: NQ488_06135.
- Butanal <=> Butanoyl-CoA. Butanal + CoA + NAD+ <=> Butanoyl-CoA + NADH + H+ (R01172, EC 1.2.1.10). Catalysed by acetaldehyde dehydrogenase / alcohol dehydrogenase: adhE.
- O-Acetyl-L-homoserine <=> L-Homocysteine. O-Acetyl-L-homoserine + Hydrogen sulfide <=> L-Homocysteine + Acetate (R01287, EC 2.5.1.49). Catalysed by O-acetylhomoserine (thiol)-lyase: NQ488_04590, NQ488_05530, NQ488_09980.
- 1,4-beta-D-Xylan <=> D-Xylose. D-Xylose + 1,4-beta-D-Xylan <=> 1,4-beta-D-Xylan + H2O (R01433, EC 3.2.1.37). Catalysed by xylan 1,4-beta-xylosidase: NQ488_11810.
- Cob(I)alamin <=> Cobamide coenzyme. ATP + Cob(I)alamin <=> Triphosphate + Cobamide coenzyme (R01492, EC 2.5.1.17). Catalysed by cob(I)alamin adenosyltransferase: NQ488_08940.
- Deoxycytidine <=> dCMP. dCMP + H2O <=> Deoxycytidine + Orthophosphate (R01664, EC 3.1.3.89). Catalysed by 5'-deoxynucleotidase: yfbR.
- (R)-S-Lactoylglutathione <=> (R)-Lactate. (R)-S-Lactoylglutathione + H2O <=> Glutathione + (R)-Lactate (R01736, EC 3.1.2.6). Catalysed by hydroxyacylglutathione hydrolase: NQ488_06420.
- O-Acetyl-L-homoserine <=> L-Homoserine. Acetyl-CoA + L-Homoserine <=> CoA + O-Acetyl-L-homoserine (R01776, EC 2.3.1.31). Catalysed by homoserine O-succinyltransferase/O-acetyltransferase: metA.
- O-Acetyl-L-homoserine <=> L-Homocysteine. O-Acetyl-L-homoserine + Thiosulfate + Thioredoxin + H+ <=> L-Homocysteine + Sulfite + Thioredoxin disulfide + Acetate (R02026). Catalysed by O-acetylhomoserine (thiol)-lyase: NQ488_04590, NQ488_05530, NQ488_09980.
- Propane-1,2-diol <=> (S)-Lactaldehyde. Propane-1,2-diol + NAD+ <=> (S)-Lactaldehyde + NADH + H+ (R02257, EC 1.1.1.77). Catalysed by lactaldehyde reductase: fucO.
- Nicotinamide-beta-riboside <=> Nicotinamide. Nicotinamide-beta-riboside + Orthophosphate <=> Nicotinamide + alpha-D-Ribose 1-phosphate (R02294, EC 2.4.2.1). Catalysed by purine-nucleoside phosphorylase: deoD.
- Nicotinamide D-ribonucleotide <=> NAD+. NAD+ + H2O <=> AMP + Nicotinamide D-ribonucleotide (R00103, EC 3.6.1.22). Catalysed by NAD+ diphosphatase: nudC.
- Nicotinamide D-ribonucleotide <=> NAD+. ATP + Nicotinamide D-ribonucleotide <=> Diphosphate + NAD+ (R00137, EC 2.7.7.18). Catalysed by nicotinate-nucleotide adenylyltransferase: nadD.
- Deoxycytidine <=> Deoxyuridine. Deoxycytidine + H2O <=> Deoxyuridine + Ammonia (R02485, EC 3.5.4.5). Catalysed by cytidine deaminase: cdd.
- Deoxyuridine <=> dUMP. dUMP + H2O <=> Deoxyuridine + Orthophosphate (R02102, EC 3.1.3.89). Catalysed by 5'-deoxynucleotidase: yfbR.
- Deoxyuridine <=> Uracil. Deoxyuridine + Orthophosphate <=> Uracil + 2-Deoxy-D-ribose 1-phosphate (R02484, EC 2.4.2.2, 2.4.2.1). Catalysed by pyrimidine-nucleoside phosphorylase: NQ488_06155; purine-nucleoside phosphorylase: deoD.
- beta-D-Fructose 6-phosphate <=> alpha-D-Glucose 6-phosphate. alpha-D-Glucose 6-phosphate <=> beta-D-Fructose 6-phosphate (R02740, EC 5.3.1.9). Catalysed by glucose-6-phosphate isomerase: NQ488_13220.
- 2-Deoxy-D-ribose 1-phosphate <=> 2-Deoxy-D-ribose 5-phosphate (R02749, EC 5.4.2.7). Catalysed by phosphopentomutase: NQ488_11000.
- 3-Oxoacyl-[acyl-carrier protein] <=> (3R)-3-Hydroxyacyl-[acyl-carrier protein]. (3R)-3-Hydroxyacyl-[acyl-carrier protein] + NADP+ <=> 3-Oxoacyl-[acyl-carrier protein] + NADPH + H+ (R02767, EC 1.1.1.100). Catalysed by 3-oxoacyl-[acyl-carrier protein] reductase: fabG.
- (3R)-3-Hydroxyacyl-[acyl-carrier protein] <=> trans-2,3-Dehydroacyl-[acyl-carrier protein]. (3R)-3-Hydroxyacyl-[acyl-carrier protein] <=> trans-2,3-Dehydroacyl-[acyl-carrier protein] + H2O (R10208, EC 4.2.1.59). Catalysed by 3-hydroxyacyl-[acyl-carrier-protein] dehydratase: fabZ.
- UDP-N-acetylmuramoyl-L-alanine <=> UDP-N-acetylmuramoyl-L-alanyl-D-glutamate. ATP + UDP-N-acetylmuramoyl-L-alanine + D-Glutamate <=> ADP + Orthophosphate + UDP-N-acetylmuramoyl-L-alanyl-D-glutamate (R02783, EC 6.3.2.9). Catalysed by UDP-N-acetylmuramoylalanine--D-glutamate ligase: murD (NQ488_03300).
- UDP-N-acetylmuramoyl-L-alanyl-gamma-D-glutamyl-L-lysine <=> UDPMurNAc(oyl-L-Ala-D-gamma-Glu-L-Lys-D-Ala-D-Ala). ATP + UDP-N-acetylmuramoyl-L-alanyl-gamma-D-glutamyl-L-lysine + D-Alanyl-D-alanine <=> ADP + Orthophosphate + UDPMurNAc(oyl-L-Ala-D-gamma-Glu-L-Lys-D-Ala-D-Ala) (R04573, EC 6.3.2.10). Catalysed by UDP-N-acetylmuramoyl-tripeptide--D-alanyl-D-alanine ligase: NQ488_02710.
- UDPMurNAc(oyl-L-Ala-D-gamma-Glu-L-Lys-D-Ala-D-Ala) <=> MurAc(oyl-L-Ala-D-gamma-Glu-L-Lys-D-Ala-D-Ala)-diphospho-undecaprenol. UDPMurNAc(oyl-L-Ala-D-gamma-Glu-L-Lys-D-Ala-D-Ala) + di-trans,poly-cis-Undecaprenyl phosphate <=> UMP + MurAc(oyl-L-Ala-D-gamma-Glu-L-Lys-D-Ala-D-Ala)-diphospho-undecaprenol (R05629, EC 2.7.8.13). Catalysed by phospho-N-acetylmuramoyl-pentapeptide-transferase: NQ488_01590.
- MurAc(oyl-L-Ala-D-gamma-Glu-L-Lys-D-Ala-D-Ala)-diphospho-undecaprenol <=> Undecaprenyl-diphospho-N-acetylmuramoyl-(N-acetylglucosamine)-L-alanyl-gamma-D-glutamyl-L-lysyl-D-alanyl-D-alanine. MurAc(oyl-L-Ala-D-gamma-Glu-L-Lys-D-Ala-D-Ala)-diphospho-undecaprenol + UDP-N-acetyl-alpha-D-glucosamine <=> Undecaprenyl-diphospho-N-acetylmuramoyl-(N-acetylglucosamine)-L-alanyl-gamma-D-glutamyl-L-lysyl-D-alanyl-D-alanine + UDP (R05662, EC 2.4.1.227). Catalysed by UDP-N-acetylglucosamine--N-acetylmuramyl-(pentapeptide) pyrophosphoryl-undecaprenol N-acetylglucosamine transferase: NQ488_02045.
- XTP <=> Xanthosine 5'-phosphate. XTP + H2O <=> Xanthosine 5'-phosphate + Diphosphate (R02720, EC 3.6.1.66). Catalysed by XTP/dITP diphosphohydrolase: NQ488_12075.
- Pantetheine <=> Pantetheine 4'-phosphate. ATP + Pantetheine <=> ADP + Pantetheine 4'-phosphate (R02971, EC 2.7.1.33). Catalysed by type III pantothenate kinase: NQ488_04905.
- 3-Mercaptolactate <=> Mercaptopyruvate. 3-Mercaptolactate + NAD+ <=> Mercaptopyruvate + NADH + H+ (R03104, EC 1.1.1.27). Catalysed by L-lactate dehydrogenase: NQ488_03580.
- UDP-N-acetylmuramoyl-L-alanine <=> UDP-N-acetylmuramate. ATP + UDP-N-acetylmuramate + L-Alanine <=> ADP + Orthophosphate + UDP-N-acetylmuramoyl-L-alanine (R03193, EC 6.3.2.8). Catalysed by UDP-N-acetylmuramate--alanine ligase: murC (NQ488_00870).
- Butanal <=> 1-Butanol. Butanal + NADH + H+ <=> 1-Butanol + NAD+ (R03544, EC 1.1.1.-). Catalysed by butanol dehydrogenase: NQ488_07940.
- Butanal <=> 1-Butanol. Butanal + NADPH + H+ <=> 1-Butanol + NADP+ (R03545, EC 1.1.1.-). Catalysed by butanol dehydrogenase: NQ488_07940.
- Carbamate <=> Carbamoyl phosphate. ATP + Carbamate <=> ADP + Carbamoyl phosphate (R01395, EC 2.7.2.2, 6.3.5.5). Catalysed by carbamate kinase: NQ488_07930; carbamoyl-phosphate synthase large subunit: NQ488_00755, carB, NQ488_12665, NQ488_12700; carbamoyl-phosphate synthase small subunit: NQ488_05090.
- D-Allose 6-phosphate <=> D-Allulose 6-phosphate (R09030, EC 5.3.1.6). Catalysed by ribose 5-phosphate isomerase B: rpiB.
- L-Selenocysteine <=> L-Alanine + Hydrogen selenide. L-Selenocysteine + Reduced acceptor <=> Hydrogen selenide + L-Alanine + Acceptor (R03599, EC 4.4.1.16). Catalysed by cysteine desulfurase / selenocysteine lyase: NQ488_04675.
- Glutaminyl-tRNA <=> L-Glutamine. ATP + L-Glutamine + tRNA(Gln) <=> AMP + Diphosphate + Glutaminyl-tRNA (R03652, EC 6.1.1.18). Catalysed by glutaminyl-tRNA synthetase: NQ488_05080.
- Glutaminyl-tRNA <=> L-Glutamyl-tRNA(Gln). Glutaminyl-tRNA + L-Glutamate + Orthophosphate + ADP <=> L-Glutamyl-tRNA(Gln) + L-Glutamine + ATP + H2O (R03905, EC 6.3.5.7). Catalysed by aspartyl-tRNA(Asn)/glutamyl-tRNA(Gln) amidotransferase subunit A: gatA (NQ488_04105); aspartyl-tRNA(Asn)/glutamyl-tRNA(Gln) amidotransferase subunit B: gatB (NQ488_04110); aspartyl-tRNA(Asn)/glutamyl-tRNA(Gln) amidotransferase subunit C: gatC (NQ488_04100).
- Selenohomocysteine <=> L-Selenomethionine. Selenohomocysteine + 5-Methyltetrahydropteroyltri-L-glutamate <=> L-Selenomethionine + Tetrahydropteroyltri-L-glutamate (R09365, EC 2.1.1.13, 2.1.1.14). Catalysed by 5-methyltetrahydrofolate--homocysteine methyltransferase: NQ488_05490; 5-methyltetrahydropteroyltriglutamate--homocysteine methyltransferase: metE; methionine synthase / methylenetetrahydrofolate reductase (NADH): NQ488_05980.
- L-Selenomethionine <=> Selenomethionyl-tRNA(Met). ATP + L-Selenomethionine + tRNA(Met) <=> AMP + Diphosphate + Selenomethionyl-tRNA(Met) (R04773, EC 6.1.1.10). Catalysed by methionyl-tRNA synthetase: metG (NQ488_13890).
- trans-3-Chloroallyl aldehyde <=> trans-3-Chloro-2-propene-1-ol. trans-3-Chloro-2-propene-1-ol + NAD+ <=> trans-3-Chloroallyl aldehyde + NADH + H+ (R05233, EC 1.1.1.1). Catalysed by acetaldehyde dehydrogenase / alcohol dehydrogenase: adhE.
- cis-3-Chloroallyl aldehyde <=> cis-3-Chloro-2-propene-1-ol. cis-3-Chloro-2-propene-1-ol + NAD+ <=> cis-3-Chloroallyl aldehyde + NADH + H+ (R05234, EC 1.1.1.1). Catalysed by acetaldehyde dehydrogenase / alcohol dehydrogenase: adhE.
- Cobalt-precorrin 3 <=> Cobalt-precorrin 4. Cobalt-precorrin 3 + S-Adenosyl-L-methionine <=> Cobalt-precorrin 4 + S-Adenosyl-L-homocysteine (R05809, EC 2.1.1.131). Catalysed by precorrin-3B C17-methyltransferase / cobalt-factor III methyltransferase: cobJ.
- (S)-2-Aminobutanoate <=> 2-Oxobutanoate. (S)-2-Aminobutanoate + 2-Oxoglutarate <=> 2-Oxobutanoate + L-Glutamate (R10991, EC 2.6.1.42). Catalysed by branched-chain amino acid aminotransferase: NQ488_13565.
- (S)-2-Aminobutanoate <=> gamma-L-Glutamyl-L-2-aminobutyrate. ATP + L-Glutamate + (S)-2-Aminobutanoate <=> ADP + Orthophosphate + gamma-L-Glutamyl-L-2-aminobutyrate (R10993, EC 6.3.2.2). Catalysed by glutamate---cysteine ligase: NQ488_05560.
- Acyl-[acyl-carrier protein] <=> Acyl phosphate. Acyl-[acyl-carrier protein] + Orthophosphate <=> Acyl phosphate + Acyl-carrier protein (R12240, EC 2.3.1.274). Catalysed by phosphate acyltransferase: plsX (NQ488_07465).
- UDP-N-acetyl-alpha-D-muramoyl-L-alanyl-L-glutamate <=> UDP-N-acetylmuramoyl-L-alanyl-D-glutamate. ATP + UDP-N-acetyl-alpha-D-muramoyl-L-alanyl-L-glutamate + H2O <=> AMP + Diphosphate + UDP-N-acetylmuramoyl-L-alanyl-D-glutamate (R12271, EC 5.1.1.23). Catalysed by UDP-N-acetyl-alpha-D-muramoyl-L-alanyl-L-glutamate epimerase: NQ488_03295.
- Acyl-[acyl-carrier protein] + Malonyl-[acyl-carrier protein] <=> 3-Oxoacyl-[acyl-carrier protein] + CO2 + Acyl-carrier protein (R02768, EC 2.3.1.179). Catalysed by 3-oxoacyl-[acyl-carrier-protein] synthase II: fabF.

Other genes on the map:
- NQ488_02845: F0F1 ATP synthase subunit A [K02108]
- atpB (NQ488_13060): F0F1 ATP synthase subunit A [K02108]
- NQ488_02855: ATP synthase F0 subunit B [K02109]
- atpF (NQ488_13045): F0F1 ATP synthase subunit B [K02109]
- NQ488_13050: ATP synthase F0 subunit B [K02109]
- atpE (NQ488_02850): ATP synthase F0 subunit C [K02110]
- atpE (NQ488_13055): ATP synthase F0 subunit C [K02110]
- atpA (NQ488_02860): F0F1 ATP synthase subunit alpha [K02111; EC 7.1.2.2, 7.2.2.1]
- atpA (NQ488_13035): F0F1 ATP synthase subunit alpha [K02111; EC 7.1.2.2, 7.2.2.1]
- atpD (NQ488_02870): F0F1 ATP synthase subunit beta [K02112; EC 7.1.2.2, 7.2.2.1]
- atpD (NQ488_13025): F0F1 ATP synthase subunit beta [K02112; EC 7.1.2.2, 7.2.2.1]
- atpH (NQ488_13040): ATP synthase F1 subunit delta [K02113]
- atpC (NQ488_02875): ATP synthase F1 subunit epsilon [K02114]
- atpC (NQ488_13020): ATP synthase F1 subunit epsilon [K02114]
- atpG (NQ488_02865): ATP synthase F1 subunit gamma [K02115]
- atpG (NQ488_13030): ATP synthase F1 subunit gamma [K02115]
- NQ488_11840: PBP1A family penicillin-binding protein [K05366; EC 2.4.99.28, 3.4.16.4]
- NQ488_05135: D-alanyl-D-alanine carboxypeptidase [K07258; EC 3.4.16.4]
- NQ488_06835: D-alanyl-D-alanine carboxypeptidase [K07258; EC 3.4.16.4]
- NQ488_13635: D-alanyl-D-alanine carboxypeptidase [K07258; EC 3.4.16.4]
- NQ488_09175: penicillin-binding transpeptidase domain-containing protein [K08384]
- NQ488_09180: penicillin-binding transpeptidase domain-containing protein [K08384]
- NQ488_13005: transglycosylase domain-containing protein [K18770; EC 2.4.99.28, 3.4.16.4]

Name of this pathway: Metabolic pathways - Bacteroides pectinophilus
KEGG pathway bpen01100

Modules complete in this genome:
- Lysine biosynthesis, DAP aminotransferase pathway, aspartate => lysine (M00527)
- Valine/isoleucine biosynthesis, pyruvate => valine / 2-oxobutanoate => isoleucine (M00019)
- Serine biosynthesis, glycerate-3P => serine (M00020)
- Cysteine biosynthesis, serine => cysteine (M00021)
- Ornithine biosynthesis, glutamate => ornithine (M00028)
- De novo pyrimidine biosynthesis, glutamine (+ PRPP) => UMP (M00051)
- beta-Oxidation, acyl-CoA synthesis (M00086)
- ADP-LDmanHep biosynthesis, sedoheptulose-7P => ADP-LDmanHep (M00064)
- C1-unit interconversion, prokaryotes (M00140)
- Glycolysis, core module involving three-carbon compounds (M00002)
- PRPP biosynthesis, ribose-5P => PRPP (M00005)
- Glycolysis (Embden-Meyerhof pathway), glucose => pyruvate (M00001)
- Pentose phosphate pathway, non-oxidative phase, fructose-6P => ribose-5P (M00007)
- Proline biosynthesis, glutamate => proline (M00015)
- Threonine biosynthesis, aspartate => homoserine => threonine (M00018)
- Cobalamin biosynthesis, cobyrinate a,c-diamide => cobalamin (M00122)
- Isoleucine biosynthesis, threonine => 2-oxobutanoate => isoleucine (M00570)
- Galacturonate degradation, bacteria, galacturonate => pyruvate + glyceraldehyde-3P (M00631)
- F-type ATPase, prokaryotes and chloroplasts (M00157)
- Phosphate acetyltransferase-acetate kinase pathway, acetyl-CoA => acetate (M00579)
- Leucine biosynthesis, 2-oxoisovalerate => 2-oxoisocaproate (M00432)
- Fatty acid biosynthesis, elongation (M00083)
- Pyruvate oxidation, pyruvate => acetyl-CoA (M00307)
- Arginine biosynthesis, ornithine => arginine (M00844)
- dTDP-L-Rha biosynthesis, Glc-1P => dTDP-L-Rha (M00793)
- Glycogen biosynthesis, glucose-1P => glycogen/starch (M00854)
- UDP-L-FucNAc biosynthesis, UDP-GlcNAc => UDP-L-FucNAc (M00923)
- Thiamine salvage pathway, HMP/HET => TMP (M00899)
- GDP-L-Fuc biosynthesis, GDP-Man => GDP-L-Fuc (M01016)
- UDP-Galf biosynthesis, UDP-Glc => UDP-Galf (M01004)
- GDP-D-Rha biosynthesis, GDP-Man => GDP-D-Rha (M01018)

Related pathways:
- Glycolysis / Gluconeogenesis; Citrate cycle (TCA cycle); Pentose phosphate pathway; Pentose and glucuronate interconversions; Fructose and mannose metabolism; Galactose metabolism; Fatty acid biosynthesis; Fatty acid degradation; Secondary bile acid biosynthesis; Oxidative phosphorylation; Arginine biosynthesis; Purine metabolism; Pyrimidine metabolism; Alanine, aspartate and glutamate metabolism; Glycine, serine and threonine metabolism; Monobactam biosynthesis; Cysteine and methionine metabolism; Valine, leucine and isoleucine degradation; Valine, leucine and isoleucine biosynthesis; Lysine biosynthesis; Arginine and proline metabolism; Carbapenem biosynthesis; Histidine metabolism; Tyrosine metabolism; Phenylalanine metabolism; Phenylalanine, tyrosine and tryptophan biosynthesis; Novobiocin biosynthesis; Taurine and hypotaurine metabolism; Phosphonate and phosphinate metabolism; Selenocompound metabolism; Cyanoamino acid metabolism; D-Amino acid metabolism; Glutathione metabolism; Starch and sucrose metabolism; Amino sugar and nucleotide sugar metabolism; Streptomycin biosynthesis; Polyketide sugar unit biosynthesis; Acarbose and validamycin biosynthesis; Lipopolysaccharide biosynthesis; O-Antigen nucleotide sugar biosynthesis; Exopolysaccharide biosynthesis; Peptidoglycan biosynthesis; Teichoic acid biosynthesis; Glycerolipid metabolism; Glycerophospholipid metabolism; Pyruvate metabolism; Chloroalkane and chloroalkene degradation; Naphthalene degradation; Glyoxylate and dicarboxylate metabolism; Propanoate metabolism; Butanoate metabolism; C5-Branched dibasic acid metabolism; One carbon pool by folate; Methane metabolism; Carbon fixation by Calvin cycle; Other carbon fixation pathways; Thiamine metabolism; Riboflavin metabolism; Vitamin B6 metabolism; Nicotinate and nicotinamide metabolism; Pantothenate and CoA biosynthesis; Biotin metabolism; Folate biosynthesis; Porphyrin metabolism; Terpenoid backbone biosynthesis; Nitrogen metabolism; Sulfur metabolism; Biosynthesis of various antibiotics
